KBase model GCF_000026745.1: Glycolysis / Gluconeogenesis
Organism: Streptococcus suis BM407
18 reactions and 23 genes.
The model file names no subsystems; reactions are grouped by the subsystem or pathway that their identifiers have in BiGG, VMH, KEGG or MetaCyc, so a group may be only a fragment of its pathway.

1. Salicin 6-phosphate glucohydrolase, EC 3.2.1.86
   H2O + Salicin-6P → beta-D-Glucose 6-phosphate + Saligenin  (cytosol)
   Genes: SSUBM407_RS07225 [SSUBM407_1385] and SSUBM407_RS09945 [SSUBM407_1932]

2. beta-D-Glucose 6-phosphate ketol-isomerase, EC 5.3.1.9
   beta-D-Glucose 6-phosphate ⇌ D-fructose-6-phosphate  (cytosol)
   Genes: SSUBM407_RS03180 [SSUBM407_0582] and SSUBM407_RS09810 [SSUBM407_1906]

3. ATP:beta-D-glucose 6-phosphotransferase, EC 2.7.1.1, 2.7.1.2
   ATP + beta-D-Glucose ⇌ ADP + H+ + beta-D-Glucose 6-phosphate  (cytosol)
   Genes: SSUBM407_RS02820 [SSUBM407_0511] and SSUBM407_RS05615 [SSUBM407_1060]

4. alpha-D-Glucose 6-phosphate ketol-isomerase, EC 5.1.3.15, 5.3.1.9
   D-glucose-6-phosphate ⇌ beta-D-Glucose 6-phosphate  (cytosol)
   Genes: SSUBM407_RS03180 [SSUBM407_0582] and SSUBM407_RS09810 [SSUBM407_1906]

5. D-Glyceraldehyde-3-phosphate:NAD+ oxidoreductase(phosphorylating), EC 1.2.1.12, 1.2.1.59
   NAD + Phosphate + Glyceraldehyde3-phosphate ⇌ NADH + H+ + 1,3-Bisphospho-D-glycerate  (cytosol)
   Genes: gap [SSUBM407_0148]

6. ATP:3-phospho-D-glycerate 1-phosphotransferase, EC 2.7.2.3
   ATP + 3-Phosphoglycerate ⇌ ADP + 1,3-Bisphospho-D-glycerate  (cytosol)
   Genes: SSUBM407_RS00880 [SSUBM407_0149]

7. (S)-Lactate:NAD+ oxidoreductase, EC 1.1.1.27
   NAD + L-Lactate ⇌ NADH + Pyruvate + H+  (cytosol)
   Genes: SSUBM407_RS04535 [SSUBM407_0854]

8. ATP:pyruvate 2-O-phosphotransferase, EC 2.7.1.40
   ATP + Pyruvate ⇌ ADP + Phosphoenolpyruvate + H+  (cytosol)
   Genes: pyk [SSUBM407_1319]

9. 2-phospho-D-glycerate hydro-lyase (phosphoenolpyruvate-forming), EC 4.2.1.11
   2-Phospho-D-glycerate ⇌ H2O + Phosphoenolpyruvate  (cytosol)
   Genes: eno [SSUBM407_1397]

10. pyruvate:thiamin diphosphate acetaldehydetransferase (decarboxylating), EC 1.2.4.1, 2.2.1.6, 4.1.1.1
   Pyruvate + TPP + H+ → CO2 + 2-Hydroxyethyl-ThPP  (cytosol)
   Genes: SSUBM407_RS09055 [SSUBM407_1754] and ilvN [SSUBM407_1753]

11. D-glyceraldehyde-3-phosphate aldose-ketose-isomerase, EC 5.3.1.1
   Glyceraldehyde3-phosphate ⇌ Glycerone-phosphate  (cytosol)
   Genes: tpiA [SSUBM407_0539]

12. glycogen synthase (ADPGlc), EC 2.4.1.21
   ADPglucose + glycogen(n-1) ⇌ ADP + Glycogen  (cytosol)
   Genes: glgA [SSUBM407_0906]

13. acetyl-CoA:enzyme N6-(dihydrolipoyl)lysine S-acetyltransferase, EC 2.3.1.12
   Acetyl-CoA + Dihydrolipoamide ⇌ CoA + S-Acetyldihydrolipoamide  (cytosol)
   Genes: SSUBM407_RS08830 [SSUBM407_1708]

14. Arbutin 6-phosphate glucohydrolase, EC 3.2.1.86
   H2O + Arbutin-6P → Quinol + beta-D-Glucose 6-phosphate  (cytosol)
   Genes: SSUBM407_RS07225 [SSUBM407_1385] and SSUBM407_RS09945 [SSUBM407_1932]

15. 2-Phospho-D-glycerate 2,3-phosphomutase, EC 5.4.2.1, 5.4.2.11, 5.4.2.12
   2-Phospho-D-glycerate ⇌ 3-Phosphoglycerate  (cytosol)
   Genes: SSUBM407_RS07935 [SSUBM407_1527]

16. Ethanol:NAD+ oxidoreductase, EC 1.1.1.1, 1.1.1.71
   NAD + Ethanol ⇌ NADH + H+ + Acetaldehyde  (cytosol)
   Genes: SSUBM407_RS03130 [SSUBM407_0572] and adhE [SSUBM407_0252] and adhP [SSUBM407_0251]

17. alpha-D-Glucose 1-phosphate 1,6-phosphomutase, EC 5.4.2.2, 5.4.2.5
   Glucose-1-phosphate ⇌ D-glucose-6-phosphate  (cytosol)
   Genes: SSUBM407_RS06250 [SSUBM407_1186]

18. D-glucose 1-epimerase, EC 5.1.3.3
   D-Glucose ⇌ beta-D-Glucose  (cytosol)
   Genes: SSUBM407_RS02220 [SSUBM407_0395] and SSUBM407_RS02225 [SSUBM407_0396]